One subsystem of KBase model GCF_001729525.1, a genome-scale metabolic model of Brevibacterium aurantiacum: 65 reactions and 74 genes.
The model file names no subsystems; reactions are grouped by the subsystem or pathway that their identifiers have in BiGG, VMH, KEGG or MetaCyc, so a group may be only a fragment of its pathway.

1. Transport of dicarboxylates, extracellular, EC 2.A.56.-.-
   H+ [extracellular space] + Fumarate [extracellular space] <=> H+ [cytosol] + Fumarate [cytosol]
   Genes: BLSMQ_RS12395 and BLSMQ_RS01375 and BLSMQ_RS00990

2. Transport of succinate, extracellular, EC 2.A.56.-.-
   Succinate [extracellular space] + H+ [extracellular space] <=> Succinate [cytosol] + H+ [cytosol]
   Genes: BLSMQ_RS12395 and BLSMQ_RS01375 and BLSMQ_RS00990

3. L-methionine R-oxide transport via ABC system
   H2O [cytosol] + ATP [cytosol] + L-methionine R-oxide [extracellular space] => ADP [cytosol] + Phosphate [cytosol] + H+ [cytosol] + L-methionine R-oxide [cytosol]
   Genes: BLSMQ_RS15300 and BLSMQ_RS15305

4. Lead (Pb+2) ABC transporter
   H2O [cytosol] + ATP [cytosol] + Pb [cytosol] => ADP [cytosol] + Phosphate [cytosol] + H+ [cytosol] + Pb [extracellular space]
   Genes: BLSMQ_RS14160 and BLSMQ_RS18445 and BLSMQ_RS13800 and BLSMQ_RS06845 and BLSMQ_RS19045

5. arsenobetaine transport in via proton symport
   H+ [extracellular space] + ARSENOBETAINE [extracellular space] <=> H+ [cytosol] + ARSENOBETAINE [cytosol]
   Genes: BLSMQ_RS01750

6. oligopeptide-transporting ATPase, EC 3.6.3.23, 3.A.1.5.-
   H2O [cytosol] + ATP [cytosol] + L-alanylglycine [extracellular space] => ADP [cytosol] + Phosphate [cytosol] + H+ [cytosol] + L-alanylglycine [cytosol]
   Genes: BLSMQ_RS06725 or (BLSMQ_RS15440 and BLSMQ_RS17720 and BLSMQ_RS13410 and BLSMQ_RS08280) or BLSMQ_RS06745 or (BLSMQ_RS08270 and BLSMQ_RS07200 and BLSMQ_RS13400)

7. Dipeptide transport via ABC system (ala-thr), EC 3.A.1.5.-
   H2O [cytosol] + ATP [cytosol] + ala-L-Thr-L [extracellular space] => ADP [cytosol] + Phosphate [cytosol] + H+ [cytosol] + ala-L-Thr-L [cytosol]
   Genes: BLSMQ_RS06725 or (BLSMQ_RS15440 and BLSMQ_RS17720 and BLSMQ_RS13410 and BLSMQ_RS08280) or BLSMQ_RS06745 or (BLSMQ_RS08270 and BLSMQ_RS07200 and BLSMQ_RS13400)

8. phosphate ABC transporter permease protein
   PPi [cytosol] + H+ [cytosol] => PPi [extracellular space] + H+ [extracellular space]
   Genes: BLSMQ_RS17070 and BLSMQ_RS01905 and BLSMQ_RS16740

9. Dipeptide transport via ABC system (ala-glu), EC 3.A.1.5.-
   H2O [cytosol] + ATP [cytosol] + ala-L-glu-L [extracellular space] => ADP [cytosol] + Phosphate [cytosol] + H+ [cytosol] + ala-L-glu-L [cytosol]
   Genes: BLSMQ_RS06725 or (BLSMQ_RS15440 and BLSMQ_RS17720 and BLSMQ_RS13410 and BLSMQ_RS08280) or BLSMQ_RS06745 or (BLSMQ_RS08270 and BLSMQ_RS07200 and BLSMQ_RS13400)

10. oligopeptide-transporting ATPase, EC 3.6.3.23, 3.A.1.5.-
   H2O [cytosol] + ATP [cytosol] + Cys-Gly [extracellular space] => ADP [cytosol] + Phosphate [cytosol] + H+ [cytosol] + Cys-Gly [cytosol]
   Genes: BLSMQ_RS06725 or (BLSMQ_RS15440 and BLSMQ_RS17720 and BLSMQ_RS13410 and BLSMQ_RS08280) or BLSMQ_RS06745 or (BLSMQ_RS08270 and BLSMQ_RS07200 and BLSMQ_RS13400)

11. Ammonia transport via diffusion
   NH3 [extracellular space] <=> NH3 [cytosol]
   Genes: BLSMQ_RS13020

12. transport of malonate [extraorganism-cytosol](secondary symport)
   Malonate [extracellular space] + Na+ [extracellular space] <=> Malonate [cytosol] + Na+ [cytosol]
   Genes: BLSMQ_RS15410 and BLSMQ_RS15405

13. oligopeptide-transporting ATPase, EC 3.6.3.23, 3.A.1.5.-
   H2O [cytosol] + ATP [cytosol] + Gly-Met [extracellular space] => ADP [cytosol] + Phosphate [cytosol] + H+ [cytosol] + Gly-Met [cytosol]
   Genes: BLSMQ_RS06725 or (BLSMQ_RS15440 and BLSMQ_RS17720 and BLSMQ_RS13410 and BLSMQ_RS08280) or BLSMQ_RS06745 or (BLSMQ_RS08270 and BLSMQ_RS07200 and BLSMQ_RS13400)

14. cytochrome oxidase bo3 (ubiquinol-8: 2.5 protons)
   0.5 O2 [cytosol] + 2.5 H+ [cytosol] + Ubiquinol-8 [cytosol] => H2O [cytosol] + 2.5 H+ [extracellular space] + Ubiquinone-8 [cytosol]
   Genes: (BLSMQ_RS11685 and BLSMQ_RS11690) or BLSMQ_RS14320 or (BLSMQ_RS09940 and BLSMQ_RS09945) or BLSMQ_RS11680

15. oligopeptide-transporting ATPase, EC 3.6.3.23, 3.A.1.5.-
   H2O [cytosol] + ATP [cytosol] + ala-L-asp-L [extracellular space] => ADP [cytosol] + Phosphate [cytosol] + H+ [cytosol] + ala-L-asp-L [cytosol]
   Genes: BLSMQ_RS06725 or (BLSMQ_RS15440 and BLSMQ_RS17720 and BLSMQ_RS13410 and BLSMQ_RS08280) or BLSMQ_RS06745 or (BLSMQ_RS08270 and BLSMQ_RS07200 and BLSMQ_RS13400)

16. Gly-Phe ABC transporters, EC 3.A.1.5.-
   H2O [cytosol] + ATP [cytosol] + Gly-Phe [extracellular space] => ADP [cytosol] + Phosphate [cytosol] + H+ [cytosol] + Gly-Phe [cytosol]
   Genes: BLSMQ_RS06725 or (BLSMQ_RS15440 and BLSMQ_RS17720 and BLSMQ_RS13410 and BLSMQ_RS08280) or BLSMQ_RS06745 or (BLSMQ_RS08270 and BLSMQ_RS07200 and BLSMQ_RS13400)

17. ferrichrome transport via ABC system
   H2O [cytosol] + ATP [cytosol] + Ferrichrome [extracellular space] => ADP [cytosol] + Phosphate [cytosol] + H+ [cytosol] + Ferrichrome [cytosol]
   Genes: BLSMQ_RS06760 and BLSMQ_RS06755 and BLSMQ_RS06750

18. Gly-Cys ABC transporters, EC 3.A.1.5.-
   H2O [cytosol] + ATP [cytosol] + Gly-Cys [extracellular space] => ADP [cytosol] + Phosphate [cytosol] + H+ [cytosol] + Gly-Cys [cytosol]
   Genes: BLSMQ_RS06725 or (BLSMQ_RS15440 and BLSMQ_RS17720 and BLSMQ_RS13410 and BLSMQ_RS08280) or BLSMQ_RS06745 or (BLSMQ_RS08270 and BLSMQ_RS07200 and BLSMQ_RS13400)

19. Xanthine ion-coupled transport, EC 2.A.40.-.-
   H+ [extracellular space] + XAN [extracellular space] <=> H+ [cytosol] + XAN [cytosol]
   Genes: BLSMQ_RS00380 and BLSMQ_RS04065

20. oligopeptide-transporting ATPase, EC 3.6.3.23, 3.A.1.5.-
   H2O [cytosol] + ATP [cytosol] + Gly-Gln [extracellular space] => ADP [cytosol] + Phosphate [cytosol] + H+ [cytosol] + Gly-Gln [cytosol]
   Genes: BLSMQ_RS06725 or (BLSMQ_RS15440 and BLSMQ_RS17720 and BLSMQ_RS13410 and BLSMQ_RS08280) or BLSMQ_RS06745 or (BLSMQ_RS08270 and BLSMQ_RS07200 and BLSMQ_RS13400)

21. allantoin transport in via proton symport
   H+ [extracellular space] + Allantoin [extracellular space] <=> H+ [cytosol] + Allantoin [cytosol]
   Genes: BLSMQ_RS13640 and BLSMQ_RS01695

22. ATP phosphohydrolase (vitamin B12-importing), EC 3.6.3.33
   H2O [cytosol] + ATP [cytosol] + Vitamin B12r [extracellular space] => ADP [cytosol] + Phosphate [cytosol] + H+ [cytosol] + Vitamin B12r [cytosol]
   Genes: BLSMQ_RS13740

23. cytosine transport in via proton symport
   H+ [extracellular space] + Cytosine [extracellular space] <=> H+ [cytosol] + Cytosine [cytosol]
   Genes: BLSMQ_RS13640 and BLSMQ_RS01695

24. glycine reversible transport via sodium symport
   Glycine [extracellular space] + Na+ [extracellular space] <=> Glycine [cytosol] + Na+ [cytosol]
   Genes: BLSMQ_RS00410 and BLSMQ_RS09010

25. Thiamine transporter
   H+ [extracellular space] + Thiamin [extracellular space] <=> H+ [cytosol] + Thiamin [cytosol]
   Genes: BLSMQ_RS13640 and BLSMQ_RS01695

26. monosaccharide-transporting ATPase, EC 3.6.3.17
   H2O [cytosol] + ATP [cytosol] + Thyminose [extracellular space] => ADP [cytosol] + Phosphate [cytosol] + H+ [cytosol] + Thyminose [cytosol]
   Genes: BLSMQ_RS14685 and BLSMQ_RS00340 and BLSMQ_RS00335 and BLSMQ_RS14690 and BLSMQ_RS00330

27. Inorganic phosphate transporter, EC 2.A.20.-.-
   Phosphate [cytosol] + H+ [cytosol] => Phosphate [extracellular space] + H+ [extracellular space]
   Genes: BLSMQ_RS17070 and BLSMQ_RS01905 and BLSMQ_RS16740

28. Alanine-Sodium symporter
   L-Alanine [extracellular space] + Na+ [extracellular space] <=> L-Alanine [cytosol] + Na+ [cytosol]
   Genes: BLSMQ_RS17735

29. ZN2t4
   Zn2+ [cytosol] + H+ [extracellular space] + K+ [extracellular space] <=> Zn2+ [extracellular space] + H+ [cytosol] + K+ [cytosol]
   Genes: BLSMQ_RS18120

30. Gly-Try ABC transporters, EC 3.A.1.5.-
   H2O [cytosol] + ATP [cytosol] + Gly-Tyr [extracellular space] => ADP [cytosol] + Phosphate [cytosol] + H+ [cytosol] + Gly-Tyr [cytosol]
   Genes: BLSMQ_RS06725 or (BLSMQ_RS15440 and BLSMQ_RS17720 and BLSMQ_RS13410 and BLSMQ_RS08280) or BLSMQ_RS06745 or (BLSMQ_RS08270 and BLSMQ_RS07200 and BLSMQ_RS13400)

31. Proton sodium antiport
   H+ [cytosol] + Na+ [extracellular space] <=> H+ [extracellular space] + Na+ [cytosol]
   Genes: BLSMQ_RS13580 or BLSMQ_RS17925 or (BLSMQ_RS17925 and BLSMQ_RS06715)

32. Glycine betaine transport via proton symport, reversible, EC 2.A.1.6.-
   H+ [extracellular space] + BET [extracellular space] <=> H+ [cytosol] + BET [cytosol]
   Genes: BLSMQ_RS01750

33. cobalt transport in/out via permease (no H+)
   Co2+ [cytosol] <=> Co2+ [extracellular space]
   Genes: BLSMQ_RS15500

34. L-methionine S-oxide transport via ABC system
   H2O [cytosol] + ATP [cytosol] + L-Methionine S-oxide [extracellular space] => ADP [cytosol] + Phosphate [cytosol] + H+ [cytosol] + L-Methionine S-oxide [cytosol]
   Genes: BLSMQ_RS15300 and BLSMQ_RS15305

35. Transport of a-ketoglutarate, extracellular, EC 2.A.1.6.-
   2-Oxoglutarate [extracellular space] + H+ [extracellular space] <=> 2-Oxoglutarate [cytosol] + H+ [cytosol]
   Genes: BLSMQ_RS14245

36. oligopeptide-transporting ATPase, EC 3.6.3.23, 3.A.1.5.-
   H2O [cytosol] + ATP [cytosol] + Ala-Leu [extracellular space] => ADP [cytosol] + Phosphate [cytosol] + H+ [cytosol] + Ala-Leu [cytosol]
   Genes: BLSMQ_RS06725 or (BLSMQ_RS15440 and BLSMQ_RS17720 and BLSMQ_RS13410 and BLSMQ_RS08280) or BLSMQ_RS06745 or (BLSMQ_RS08270 and BLSMQ_RS07200 and BLSMQ_RS13400)

37. cadminum transport out via antiport
   H+ [extracellular space] + K+ [extracellular space] + Cd2+ [cytosol] <=> H+ [cytosol] + K+ [cytosol] + Cd2+ [extracellular space]
   Genes: BLSMQ_RS18120

38. glucose/mannose:H+ permease
   D-Glucose [extracellular space] + H+ [cytosol] + D-Mannose [cytosol] <=> D-Glucose [cytosol] + H+ [extracellular space] + D-Mannose [extracellular space]
   Genes: BLSMQ_RS11935

39. oligopeptide-transporting ATPase, EC 3.6.3.23
   H2O [cytosol] + ATP [cytosol] + gly-asp-L [extracellular space] => ADP [cytosol] + Phosphate [cytosol] + H+ [cytosol] + gly-asp-L [cytosol]
   Genes: BLSMQ_RS06725 or (BLSMQ_RS15440 and BLSMQ_RS17720 and BLSMQ_RS13410 and BLSMQ_RS08280) or BLSMQ_RS06745 or (BLSMQ_RS08270 and BLSMQ_RS07200 and BLSMQ_RS13400)

40. Hypoxanthine ion-coupled transport
   H+ [extracellular space] + HYXN [extracellular space] <=> H+ [cytosol] + HYXN [cytosol]
   Genes: BLSMQ_RS04040

41. Dipeptide transport via ABC system (gly-pro-L), EC 3.A.1.5.-
   H2O [cytosol] + ATP [cytosol] + gly-pro-L [extracellular space] => ADP [cytosol] + Phosphate [cytosol] + H+ [cytosol] + gly-pro-L [cytosol]
   Genes: BLSMQ_RS06725 or (BLSMQ_RS15440 and BLSMQ_RS17720 and BLSMQ_RS13410 and BLSMQ_RS08280) or BLSMQ_RS06745 or (BLSMQ_RS08270 and BLSMQ_RS07200 and BLSMQ_RS13400)

42. sulfate transport in via proton symport, EC 2.A.53.-.-
   Sulfate [extracellular space] + H+ [extracellular space] <=> Sulfate [cytosol] + H+ [cytosol]
   Genes: BLSMQ_RS18855 and BLSMQ_RS13545

43. cytochrome-c oxidase (H+/e- = 2), EC 1.9.3.1
   0.5 O2 [cytosol] + 6 H+ [cytosol] + 2 Cytochrome c2+ [cytosol] <=> H2O [cytosol] + 4 H+ [extracellular space] + 2 Cytochrome c3+ [cytosol]
   Genes: BLSMQ_RS09955 and BLSMQ_RS09925 and BLSMQ_RS09920

44. D-ribose transport out via ABC system, EC 3.A.1.2.-
   H2O [cytosol] + ATP [cytosol] + D-Ribose [cytosol] => ADP [cytosol] + Phosphate [cytosol] + H+ [cytosol] + D-Ribose [extracellular space]
   Genes: BLSMQ_RS14685 and BLSMQ_RS00340 and BLSMQ_RS00335 and BLSMQ_RS14690 and BLSMQ_RS00330

45. Gly-Leu ABC transporters, EC 3.A.1.5.-
   H2O [cytosol] + ATP [cytosol] + Gly-Leu [extracellular space] => ADP [cytosol] + Phosphate [cytosol] + H+ [cytosol] + Gly-Leu [cytosol]
   Genes: BLSMQ_RS06725 or (BLSMQ_RS15440 and BLSMQ_RS17720 and BLSMQ_RS13410 and BLSMQ_RS08280) or BLSMQ_RS06745 or (BLSMQ_RS08270 and BLSMQ_RS07200 and BLSMQ_RS13400)

46. Biotin ABC transporter
   H2O [cytosol] + ATP [cytosol] + BIOT [extracellular space] => ADP [cytosol] + Phosphate [cytosol] + H+ [cytosol] + BIOT [cytosol]
   Genes: BLSMQ_RS14965

47. ABC-type manganese permease complex, EC 3.6.3.35, 3.A.1.15.-, 7.2.2.c
   H2O [cytosol] + ATP [cytosol] + Mn2+ [extracellular space] => ADP [cytosol] + Phosphate [cytosol] + Mn2+ [cytosol] + H+ [cytosol]
   Genes: BLSMQ_RS01820 and BLSMQ_RS01830 and BLSMQ_RS05530 and BLSMQ_RS05540 and BLSMQ_RS01825 and BLSMQ_RS05535

48. O2 transport via diffusion
   O2 [extracellular space] <=> O2 [cytosol]

49. Vitamin ABC transport
   H2O [cytosol] + ATP [cytosol] + Vitamin B12 [extracellular space] => ADP [cytosol] + Phosphate [cytosol] + H+ [cytosol] + Vitamin B12 [cytosol]
   Genes: BLSMQ_RS13740

50. choline transport via proton symport
   H+ [extracellular space] + Choline [extracellular space] <=> H+ [cytosol] + Choline [cytosol]
   Genes: BLSMQ_RS13050 and BLSMQ_RS03205 and BLSMQ_RS15900 and BLSMQ_RS17745

51. Dipeptide transport via ABC system (gly-glu)
   H2O [cytosol] + ATP [cytosol] + gly-glu-L [extracellular space] => ADP [cytosol] + Phosphate [cytosol] + H+ [cytosol] + gly-glu-L [cytosol]
   Genes: BLSMQ_RS06725 or (BLSMQ_RS15440 and BLSMQ_RS17720 and BLSMQ_RS13410 and BLSMQ_RS08280) or BLSMQ_RS06745 or (BLSMQ_RS08270 and BLSMQ_RS07200 and BLSMQ_RS13400)

52. oligopeptide-transporting ATPase, EC 3.6.3.23, 3.A.1.5.-
   H2O [cytosol] + ATP [cytosol] + Ala-Gln [extracellular space] => ADP [cytosol] + Phosphate [cytosol] + H+ [cytosol] + Ala-Gln [cytosol]
   Genes: BLSMQ_RS06725 or (BLSMQ_RS15440 and BLSMQ_RS17720 and BLSMQ_RS13410 and BLSMQ_RS08280) or BLSMQ_RS06745 or (BLSMQ_RS08270 and BLSMQ_RS07200 and BLSMQ_RS13400)

53. Uracil permease, EC 2.A.40.-.-
   H+ [extracellular space] + Uracil [extracellular space] <=> H+ [cytosol] + Uracil [cytosol]
   Genes: BLSMQ_RS13640 and BLSMQ_RS01695

54. Dipeptide transport via ABC system (met-ala), EC 3.A.1.5.-
   H2O [cytosol] + ATP [cytosol] + met-L-ala-L [extracellular space] => ADP [cytosol] + Phosphate [cytosol] + H+ [cytosol] + met-L-ala-L [cytosol]
   Genes: BLSMQ_RS06725 or (BLSMQ_RS15440 and BLSMQ_RS17720 and BLSMQ_RS13410 and BLSMQ_RS08280) or BLSMQ_RS06745 or (BLSMQ_RS08270 and BLSMQ_RS07200 and BLSMQ_RS13400)

55. Dipeptide transport via ABC system (gly-asn), EC 3.A.1.5.-
   H2O [cytosol] + ATP [cytosol] + gly-asn-L [extracellular space] => ADP [cytosol] + Phosphate [cytosol] + H+ [cytosol] + gly-asn-L [cytosol]
   Genes: BLSMQ_RS06725 or (BLSMQ_RS15440 and BLSMQ_RS17720 and BLSMQ_RS13410 and BLSMQ_RS08280) or BLSMQ_RS06745 or (BLSMQ_RS08270 and BLSMQ_RS07200 and BLSMQ_RS13400)

56. oligopeptide-transporting ATPase, EC 3.6.3.23, 3.A.1.5.-
   H2O [cytosol] + ATP [cytosol] + Ala-His [extracellular space] => ADP [cytosol] + Phosphate [cytosol] + H+ [cytosol] + Ala-His [cytosol]
   Genes: BLSMQ_RS06725 or (BLSMQ_RS15440 and BLSMQ_RS17720 and BLSMQ_RS13410 and BLSMQ_RS08280) or BLSMQ_RS06745 or (BLSMQ_RS08270 and BLSMQ_RS07200 and BLSMQ_RS13400)

57. Myo-inositol transporter 1
   H+ [extracellular space] + L-Inositol [extracellular space] <=> H+ [cytosol] + L-Inositol [cytosol]
   Genes: BLSMQ_RS03675

58. CO2 transporter via diffusion
   CO2 [extracellular space] <=> CO2 [cytosol]

59. chlorideion transport out via diffusion
   Cl- [extracellular space] => Cl- [cytosol]

60. Copper transport via ABC system
   H2O [cytosol] + ATP [cytosol] + Cu2+ [extracellular space] => ADP [cytosol] + Phosphate [cytosol] + Cu2+ [cytosol] + H+ [cytosol]
   Genes: BLSMQ_RS14160 and BLSMQ_RS18445 and BLSMQ_RS13800 and BLSMQ_RS06845 and BLSMQ_RS19045

61. Copper-transporting ATPase, EC 3.6.3.-, 3.6.3.4, 3.A.3.-.-
   H2O [cytosol] + ATP [cytosol] + Cu2+ [cytosol] => ADP [cytosol] + Phosphate [cytosol] + Cu2+ [extracellular space] + H+ [cytosol]
   Genes: BLSMQ_RS14160 and BLSMQ_RS13800 and BLSMQ_RS18445 and BLSMQ_RS06845 and BLSMQ_RS19045

62. Mg2+-importing ATPase, EC 3.6.3.2, 7.2.2.m
   H2O [cytosol] + ATP [cytosol] + Mg [extracellular space] => ADP [cytosol] + Phosphate [cytosol] + H+ [cytosol] + Mg [cytosol]

63. magnesium transport in/out via permease (no H+), EC 1.A.35.-.-
   Mg [cytosol] <=> Mg [extracellular space]
   Genes: BLSMQ_RS15500

64. EX_pro_L_e
   L-Proline [cytosol] <=> L-Proline [extracellular space]
   Genes: BLSMQ_RS18715

65. L-proline transport in via proton symport
   H+ [extracellular space] + L-Proline [extracellular space] <=> H+ [cytosol] + L-Proline [cytosol]
   Genes: BLSMQ_RS18715

Subsystem: Transport